A KEGG organism pathway
Organism: Christiangramia sp. OXR-203 (Prokaryotes > Bacteria > Bacteroidota > Christiangramia)
Genes are placed on KEGG's reference pathway by orthology. The organism may not use every step.
Only part of this genome's gene assignments is listed here.

Reactions
- L-Aspartate => 4-Phospho-L-aspartate. ATP + L-Aspartate <=> ADP + 4-Phospho-L-aspartate (R00480, EC 2.7.2.4). Catalysed by bifunctional aspartokinase / homoserine dehydrogenase 1: thrA (T8I65_05930).
- (2S,4S)-4-Hydroxy-2,3,4,5-tetrahydrodipicolinate => 2,3,4,5-Tetrahydrodipicolinate. 2,3,4,5-Tetrahydrodipicolinate + NAD+ + H2O <=> (2S,4S)-4-Hydroxy-2,3,4,5-tetrahydrodipicolinate + NADH + H+ (R04198, EC 1.17.1.8). Catalysed by 4-hydroxy-tetrahydrodipicolinate reductase: dapB (T8I65_11155).
- (2S,4S)-4-Hydroxy-2,3,4,5-tetrahydrodipicolinate => 2,3,4,5-Tetrahydrodipicolinate. 2,3,4,5-Tetrahydrodipicolinate + NADP+ + H2O <=> (2S,4S)-4-Hydroxy-2,3,4,5-tetrahydrodipicolinate + NADPH + H+ (R04199, EC 1.17.1.8). Catalysed by 4-hydroxy-tetrahydrodipicolinate reductase: dapB.
- L-Aspartate 4-semialdehyde => L-Homoserine. L-Homoserine + NAD+ <=> L-Aspartate 4-semialdehyde + NADH + H+ (R01773, EC 1.1.1.3). Catalysed by bifunctional aspartokinase / homoserine dehydrogenase 1: thrA.
- L-Aspartate 4-semialdehyde => L-Homoserine. L-Homoserine + NADP+ <=> L-Aspartate 4-semialdehyde + NADPH + H+ (R01775, EC 1.1.1.3). Catalysed by bifunctional aspartokinase / homoserine dehydrogenase 1: thrA.
- L-Citrulline + L-Aspartate => N-(L-Arginino)succinate. ATP + L-Citrulline + L-Aspartate <=> AMP + Diphosphate + N-(L-Arginino)succinate (R01954, EC 6.3.4.5). Catalysed by argininosuccinate synthase: argG (T8I65_05350).
- Phosphoenolpyruvate => Pyruvate. ATP + Pyruvate <=> ADP + Phosphoenolpyruvate (R00200, EC 2.7.1.40). Catalysed by pyruvate kinase: pyk (T8I65_00050).
- L-Threonine => 2-Oxobutanoate. L-Threonine <=> 2-Oxobutanoate + Ammonia (R00996, EC 4.3.1.19). Catalysed by threonine dehydratase: ilvA (T8I65_05340).
- L-Methionine => S-Adenosyl-L-methionine. Orthophosphate + Diphosphate + S-Adenosyl-L-methionine <=> ATP + L-Methionine + H2O (R00177, EC 2.5.1.6). Catalysed by S-adenosylmethionine synthetase: metK (T8I65_13075).
- D-Erythrose 4-phosphate + D-Fructose 6-phosphate <=> Sedoheptulose 7-phosphate + D-Glyceraldehyde 3-phosphate. Sedoheptulose 7-phosphate + D-Glyceraldehyde 3-phosphate <=> D-Erythrose 4-phosphate + D-Fructose 6-phosphate (R08575, EC 2.2.1.2). Catalysed by transaldolase: fsa (T8I65_04725).
- D-Fructose 1,6-bisphosphate <=> D-Glyceraldehyde 3-phosphate. D-Fructose 1,6-bisphosphate <=> Glycerone phosphate + D-Glyceraldehyde 3-phosphate (R01068, EC 4.1.2.13). Catalysed by fructose-bisphosphate aldolase, class II: fbaA (T8I65_12740).
- Phenylpyruvate => L-Phenylalanine. L-Phenylalanine + 2-Oxoglutarate <=> Phenylpyruvate + L-Glutamate (R00694, EC 2.6.1.9). Catalysed by histidinol-phosphate aminotransferase: hisC (T8I65_07370).
- 3-(4-Hydroxyphenyl)pyruvate => L-Tyrosine. L-Tyrosine + 2-Oxoglutarate <=> 3-(4-Hydroxyphenyl)pyruvate + L-Glutamate (R00734, EC 2.6.1.9). Catalysed by histidinol-phosphate aminotransferase: hisC.
- D-erythro-1-(Imidazol-4-yl)glycerol 3-phosphate => 3-(Imidazol-4-yl)-2-oxopropyl phosphate. D-erythro-1-(Imidazol-4-yl)glycerol 3-phosphate <=> 3-(Imidazol-4-yl)-2-oxopropyl phosphate + H2O (R03457, EC 4.2.1.19). Catalysed by imidazoleglycerol-phosphate dehydratase / histidinol-phosphatase: hisB (T8I65_07375).
- 3-(Imidazol-4-yl)-2-oxopropyl phosphate => L-Histidinol phosphate. L-Histidinol phosphate + 2-Oxoglutarate <=> 3-(Imidazol-4-yl)-2-oxopropyl phosphate + L-Glutamate (R03243, EC 2.6.1.9). Catalysed by histidinol-phosphate aminotransferase: hisC.
- L-Histidinol phosphate => L-Histidinol. L-Histidinol phosphate + H2O <=> L-Histidinol + Orthophosphate (R03013, EC 3.1.3.15). Catalysed by imidazoleglycerol-phosphate dehydratase / histidinol-phosphatase: hisB.
- L-Serine => Pyruvate. L-Serine <=> Pyruvate + Ammonia (R00220, EC 4.3.1.19). Catalysed by threonine dehydratase: ilvA.

Name of this pathway: Biosynthesis of amino acids - Christiangramia sp. OXR-203
KEGG pathway chrn01230
Class: Pathway map

Modules complete in this genome
- Isoleucine biosynthesis, threonine => 2-oxobutanoate => isoleucine (M00570)
